Metabolic pathways - Methanococcus maripaludis C7 (part 4 of 4)
KEGG pathway mmz01100
Organism: Methanococcus maripaludis C7 (Prokaryotes > Archaea > Methanobacteriota > Methanococcus)
Derived from the reference map by orthology, which does not show that the pathway is active here.

## Further reactions
8-Amino-7-(carboxyamino)nonanoate <=> Dethiobiotin. 8-Amino-7-(carboxyamino)nonanoate + ATP <=> Dethiobiotin + ADP + Orthophosphate (R12934, EC 6.3.3.3). Catalysed by dethiobiotin synthetase: MmarC7_0820.
D-Glucose 1-phosphate <=> dTDP-glucose. dTTP + D-Glucose 1-phosphate <=> Diphosphate + dTDP-glucose (R02328, EC 2.7.7.24). Catalysed by UDP-N-acetylglucosamine diphosphorylase / glucose-1-phosphate thymidylyltransferase / UDP-N-acetylgalactosamine diphosphorylase / glucosamine-1-phosphate N-acetyltransferase / galactosamine-1-phosphate N-acetyltransferase: MmarC7_0329.
3'-Phosphoadenylyl sulfate <=> Sulfite. Thioredoxin + 3'-Phosphoadenylyl sulfate <=> Thioredoxin disulfide + Sulfite + Adenosine 3',5'-bisphosphate (R02021, EC 1.8.4.8). Catalysed by phosphoadenosine phosphosulfate reductase: MmarC7_0188.
Dihydrolipoylprotein <=> Lipoylprotein. Dihydrolipoylprotein + NAD+ <=> Lipoylprotein + NADH + H+ (R03815, EC 1.8.1.4). Catalysed by dihydrolipoyl dehydrogenase: MmarC7_0577.
UDP-alpha-D-galactose <=> UDP-glucose. UDP-glucose <=> UDP-alpha-D-galactose (R00291, EC 5.1.3.2). Catalysed by UDP-glucose 4-epimerase: MmarC7_0342.
GMP <=> Guanosine. GMP + H2O <=> Guanosine + Orthophosphate (R01227, EC 3.1.3.5). Catalysed by 5'/3'-nucleotidase: MmarC7_0305.
L-Arogenate <=> L-Phenylalanine. L-Arogenate <=> L-Phenylalanine + H2O + CO2 (R00691, EC 4.2.1.51). Catalysed by prephenate dehydratase: MmarC7_0776.
Starch <=> D-Glucose 1-phosphate. Starch + Orthophosphate <=> Amylose + D-Glucose 1-phosphate (R02111, EC 2.4.1.1). Catalysed by glycogen phosphorylase: MmarC7_0467.
D-Ribose 5-phosphate <=> 5-Phospho-alpha-D-ribose 1-diphosphate. ATP + D-Ribose 5-phosphate <=> AMP + 5-Phospho-alpha-D-ribose 1-diphosphate (R01049, EC 2.7.6.1). Catalysed by ribose-phosphate pyrophosphokinase: MmarC7_1408.
D-Ribose 5-phosphate + D-Glyceraldehyde 3-phosphate + L-Glutamine <=> Pyridoxal phosphate. D-Ribose 5-phosphate + D-Glyceraldehyde 3-phosphate + L-Glutamine <=> Pyridoxal phosphate + L-Glutamate + 3 H2O + Orthophosphate (R10089, EC 4.3.3.6). Catalysed by pyridoxal 5'-phosphate synthase pdxS subunit: MmarC7_1102; pyridoxal 5'-phosphate synthase pdxT subunit: MmarC7_0928.
2-Oxoadipate <=> Glutaryl-CoA. 2-Oxoadipate + CoA + NAD+ <=> Glutaryl-CoA + CO2 + NADH + H+ (R01933, EC 1.2.1.-). Catalysed by dihydrolipoyl dehydrogenase: MmarC7_0577.
L-Glutamate <=> L-Glutamine. L-Glutamine + H2O <=> L-Glutamate + Ammonia (R00256, EC 3.5.1.2, 6.3.5.5). Catalysed by carbamoyl-phosphate synthase large subunit: MmarC7_0255; carbamoyl-phosphate synthase small subunit: MmarC7_0836; phosphoribosylformylglycinamidine synthase subunit PurQ / glutaminase: MmarC7_1178.
(4R)-4-Hydroxy-2-oxoglutarate <=> L-erythro-4-Hydroxyglutamate. L-erythro-4-Hydroxyglutamate + 2-Oxoglutarate <=> (4R)-4-Hydroxy-2-oxoglutarate + L-Glutamate (R05052, EC 2.6.1.1). Catalysed by aspartate aminotransferase: MmarC7_0325.
Acetate <=> Acetyl-CoA. ATP + Acetate + CoA <=> ADP + Acetyl-CoA + Orthophosphate (R00229, EC 6.2.1.13). Catalysed by acetate---CoA ligase (ADP-forming): MmarC7_1256.
Acetate <=> Acetyl adenylate. ATP + Acetate <=> Diphosphate + Acetyl adenylate (R00316, EC 6.2.1.1). Catalysed by acetyl-CoA synthetase: MmarC7_0520, MmarC7_1148.
Acetyl adenylate <=> Acetyl-CoA. Acetyl adenylate + CoA <=> AMP + Acetyl-CoA (R00236, EC 6.2.1.1). Catalysed by acetyl-CoA synthetase: MmarC7_0520, MmarC7_1148.
Pyruvate <=> L-Cysteine. L-Cysteine + H2O <=> Hydrogen sulfide + Pyruvate + Ammonia (R00782, EC 4.4.1.28). Catalysed by L-cysteine desulfidase: MmarC7_0713.
L-Cysteate <=> 3-Sulfopyruvate. L-Cysteate + 2-Oxoglutarate <=> 3-Sulfopyruvate + L-Glutamate (R02433, EC 2.6.1.1). Catalysed by aspartate aminotransferase: MmarC7_0325.
3-Sulfinylpyruvate <=> 3-Sulfino-L-alanine. 3-Sulfino-L-alanine + 2-Oxoglutarate <=> 3-Sulfinylpyruvate + L-Glutamate (R02619, EC 2.6.1.1). Catalysed by aspartate aminotransferase: MmarC7_0325.
Mercaptopyruvate <=> L-Cysteine. L-Cysteine + 2-Oxoglutarate <=> Mercaptopyruvate + Glutamate (R00896, EC 2.6.1.1). Catalysed by aspartate aminotransferase: MmarC7_0325.
Phosphoenolpyruvate <=> Pyruvate. Nucleoside triphosphate + Pyruvate <=> NDP + Phosphoenolpyruvate (R02320, EC 2.7.1.40). Catalysed by pyruvate kinase: MmarC7_0853.
Phosphoenolpyruvate <=> Enolpyruvoyl-2-diphospho-5'-guanosine. Phosphoenolpyruvate + GTP <=> Enolpyruvoyl-2-diphospho-5'-guanosine + Diphosphate (R12646, EC 2.7.7.105). Catalysed by 2-phospho-L-lactate/phosphoenolpyruvate guanylyltransferase: MmarC7_1116.
Enolpyruvoyl-2-diphospho-5'-guanosine <=> Dehydro coenzyme F420-0. Enolpyruvoyl-2-diphospho-5'-guanosine + 7,8-Didemethyl-8-hydroxy-5-deazariboflavin <=> GMP + Dehydro coenzyme F420-0 (R12648, EC 2.7.8.28). Catalysed by LPPG:FO 2-phospho-L-lactate transferase: MmarC7_1402.
Glyoxylate <=> Glycolate. Glycolate + NAD+ <=> Glyoxylate + NADH + H+ (R00717, EC 1.1.1.29). Catalysed by glycerate dehydrogenase: MmarC7_0118.
2-Oxoglutarate <=> Succinyl-CoA. 2-Oxoglutarate + CoA + NAD+ <=> Succinyl-CoA + CO2 + NADH + H+ (R08549, EC 1.2.1.105). Catalysed by dihydrolipoyl dehydrogenase: MmarC7_0577.
D-Glutamate <=> D-Glutamine. D-Glutamine + H2O <=> D-Glutamate + Ammonia (R01579, EC 3.5.1.2). Catalysed by phosphoribosylformylglycinamidine synthase subunit PurQ / glutaminase: MmarC7_1178.
5'-Methylthioadenosine <=> 5'-S-Methyl-5'-thioinosine. 5'-Methylthioadenosine + H2O <=> 5'-S-Methyl-5'-thioinosine + Ammonia (R09660, EC 3.5.4.31). Catalysed by 5-methylthioadenosine/S-adenosylhomocysteine deaminase: MmarC7_0735, MmarC7_1376.
5'-S-Methyl-5'-thioinosine <=> S-Methyl-5-thio-D-ribose 1-phosphate. 5'-S-Methyl-5'-thioinosine + Orthophosphate <=> Hypoxanthine + S-Methyl-5-thio-D-ribose 1-phosphate (R09668, EC 2.4.2.44). Catalysed by 5'-methylthioinosine phosphorylase: MmarC7_1184.
Itaconate <=> Itaconyl-CoA. ATP + Itaconate + CoA <=> ADP + Orthophosphate + Itaconyl-CoA (R02404, EC 6.2.1.5). Catalysed by succinyl-CoA synthetase alpha subunit: MmarC7_0202; succinyl-CoA synthetase beta subunit: MmarC7_0357.
D-Fructose 1,6-bisphosphate <=> 6-Deoxy-5-ketofructose 1-phosphate. Methylglyoxal + D-Fructose 1,6-bisphosphate <=> D-Glyceraldehyde 3-phosphate + 6-Deoxy-5-ketofructose 1-phosphate (R10049, EC 2.2.1.11). Catalysed by fructose-bisphosphate aldolase / 6-deoxy-5-ketofructose 1-phosphate synthase: MmarC7_1296.
6-Deoxy-5-ketofructose 1-phosphate <=> 2-Amino-3,7-dideoxy-D-threo-hept-6-ulosonic acid. L-Aspartate 4-semialdehyde + 6-Deoxy-5-ketofructose 1-phosphate <=> 2-Amino-3,7-dideoxy-D-threo-hept-6-ulosonic acid + Hydroxypyruvaldehyde phosphate (R08568, EC 2.2.1.10). Catalysed by fructose-bisphosphate aldolase / 2-amino-3,7-dideoxy-D-threo-hept-6-ulosonate synthase: MmarC7_1710.
2-Amino-3,7-dideoxy-D-threo-hept-6-ulosonic acid <=> 3-Dehydroquinate. 2-Amino-3,7-dideoxy-D-threo-hept-6-ulosonic acid + H2O + NAD+ <=> 3-Dehydroquinate + Ammonia + NADH + H+ (R08569, EC 1.4.1.24). Catalysed by 3-dehydroquinate synthase II: MmarC7_1003.
GDP <=> GTP. GTP + Pyruvate <=> GDP + Phosphoenolpyruvate (R00430, EC 2.7.1.40). Catalysed by pyruvate kinase: MmarC7_0853.
GTP <=> 3',5'-Cyclic GMP. GTP <=> 3',5'-Cyclic GMP + Diphosphate (R00434, EC 4.6.1.1). Catalysed by adenylate cyclase, class 2: MmarC7_0317.
GMP <=> Guanosine. ATP + Guanosine <=> ADP + GMP (R01228, EC 2.7.1.73). Catalysed by nucleoside kinase: MmarC7_1416.
Xanthosine 5'-phosphate <=> Xanthosine. Xanthosine 5'-phosphate + H2O <=> Xanthosine + Orthophosphate (R02719, EC 3.1.3.5). Catalysed by 5'/3'-nucleotidase: MmarC7_0305.
dGTP <=> dGMP. dGTP + H2O <=> dGMP + Diphosphate (R01855, EC 3.6.1.-). Catalysed by XTP/dITP diphosphohydrolase: MmarC7_1216.
Deoxyguanosine <=> dGMP. dGMP + H2O <=> Deoxyguanosine + Orthophosphate (R01968, EC 3.1.3.5). Catalysed by 5'/3'-nucleotidase: MmarC7_0305.
GTP <=> 2-Amino-5-formylamino-6-(5-phospho-D-ribosylamino)pyrimidin-4(3H)-one. GTP + 3 H2O <=> 2-Amino-5-formylamino-6-(5-phospho-D-ribosylamino)pyrimidin-4(3H)-one + 2 Orthophosphate (R07306, EC 3.5.4.29). Catalysed by GTP cyclohydrolase IIa: MmarC7_1403.
2-Amino-5-formylamino-6-(5-phospho-D-ribosylamino)pyrimidin-4(3H)-one <=> 2,5-Diamino-6-(5-phospho-D-ribosylamino)pyrimidin-4(3H)-one. 2-Amino-5-formylamino-6-(5-phospho-D-ribosylamino)pyrimidin-4(3H)-one + H2O <=> 2,5-Diamino-6-(5-phospho-D-ribosylamino)pyrimidin-4(3H)-one + Formate (R09374, EC 3.5.1.102). Catalysed by 2-amino-5-formylamino-6-ribosylaminopyrimidin-4(3H)-one 5'-monophosphate deformylase: MmarC7_0980.
GTP <=> 7,8-Dihydroneopterin 2',3'-cyclic phosphate. GTP + H2O <=> 7,8-Dihydroneopterin 2',3'-cyclic phosphate + Formate + Diphosphate (R10348, EC 3.5.4.39). Catalysed by GTP cyclohydrolase IV: MmarC7_1031.
7,8-Dihydroneopterin 2',3'-cyclic phosphate <=> Dihydroneopterin phosphate. 7,8-Dihydroneopterin 2',3'-cyclic phosphate + H2O <=> Dihydroneopterin phosphate (R10344, EC 3.1.4.56). Catalysed by 7,8-dihydroneopterin 2',3'-cyclic phosphate phosphodiesterase: MmarC7_1232.
7,8-Dihydroneopterin 2',3'-cyclic phosphate <=> 7,8-Dihydroneopterin 2'-phosphate. 7,8-Dihydroneopterin 2',3'-cyclic phosphate + H2O <=> 7,8-Dihydroneopterin 2'-phosphate (R10345, EC 3.1.4.56). Catalysed by 7,8-dihydroneopterin 2',3'-cyclic phosphate phosphodiesterase: MmarC7_1232.
GTP <=> dGTP. GTP + Formate <=> dGTP + CO2 + H2O (R11633, EC 1.1.98.6). Catalysed by ribonucleoside-triphosphate reductase (formate): MmarC7_1227.
AMP <=> Adenine. AMP + Diphosphate <=> Adenine + 5-Phospho-alpha-D-ribose 1-diphosphate (R00190, EC 2.4.2.7). Catalysed by adenine phosphoribosyltransferase: MmarC7_1145, MmarC7_1686.
ATP <=> 3',5'-Cyclic AMP. ATP <=> 3',5'-Cyclic AMP + Diphosphate (R00089, EC 4.6.1.1). Catalysed by adenylate cyclase, class 2: MmarC7_0317.
dATP <=> dADP. dATP + Pyruvate <=> dADP + Phosphoenolpyruvate (R01138, EC 2.7.1.40). Catalysed by pyruvate kinase: MmarC7_0853.
dADP <=> dAMP. ATP + dAMP <=> ADP + dADP (R01547, EC 2.7.4.3). Catalysed by adenylate kinase: MmarC7_0285; adenylate kinase: MmarC7_0782.
dAMP <=> Deoxyadenosine. dAMP + H2O <=> Deoxyadenosine + Orthophosphate (R02088, EC 3.1.3.5). Catalysed by 5'/3'-nucleotidase: MmarC7_0305.
ATP <=> dATP. ATP + Formate <=> dATP + CO2 + H2O (R11634, EC 1.1.98.6). Catalysed by ribonucleoside-triphosphate reductase (formate): MmarC7_1227.
1-(5'-Phosphoribosyl)-5-amino-4-imidazolecarboxamide <=> 5-Amino-4-imidazolecarboxyamide. 1-(5'-Phosphoribosyl)-5-amino-4-imidazolecarboxamide + Diphosphate <=> 5-Amino-4-imidazolecarboxyamide + 5-Phospho-alpha-D-ribose 1-diphosphate (R04378, EC 2.4.2.7). Catalysed by adenine phosphoribosyltransferase: MmarC7_1145, MmarC7_1686.
IMP <=> Inosine. ATP + Inosine <=> ADP + IMP (R01131, EC 2.7.1.73). Catalysed by nucleoside kinase: MmarC7_1416.
3-Methyl-2-oxobutanoic acid <=> L-Valine. L-Valine + Pyruvate <=> 3-Methyl-2-oxobutanoic acid + L-Alanine (R01215, EC 2.6.1.66). Catalysed by alanine-synthesizing transaminase: MmarC7_0641.
2-Oxobutanoate <=> Propanoyl-CoA. 2 Oxidized ferredoxin + 2-Oxobutanoate + CoA <=> 2 Reduced ferredoxin + Propanoyl-CoA + CO2 + 2 H+ (R01199, EC 1.2.7.1). Catalysed by pyruvate ferredoxin oxidoreductase alpha subunit: MmarC7_0749; pyruvate ferredoxin oxidoreductase beta subunit: MmarC7_0748; pyruvate ferredoxin oxidoreductase delta subunit: MmarC7_0750; pyruvate ferredoxin oxidoreductase gamma subunit: MmarC7_0751.
(S)-3-Methyl-2-oxopentanoic acid <=> (S)-2-Methylbutanoyl-CoA. (S)-3-Methyl-2-oxopentanoic acid + CoA + 2 Oxidized ferredoxin <=> (S)-2-Methylbutanoyl-CoA + CO2 + 2 Reduced ferredoxin + H+ (R08567, EC 1.2.7.7). Catalysed by 2-oxoisovalerate ferredoxin oxidoreductase alpha subunit: MmarC7_0518; 2-oxoisovalerate ferredoxin oxidoreductase beta subunit: MmarC7_0517; 2-oxoisovalerate ferredoxin oxidoreductase delta subunit: MmarC7_0519.
D-Fructose 1-phosphate <=> Glycerone phosphate. D-Fructose 1-phosphate <=> Glycerone phosphate + D-Glyceraldehyde (R02568, EC 4.1.2.13). Catalysed by fructose 1,6-bisphosphate aldolase/phosphatase: MmarC7_1319; fructose-bisphosphate aldolase / 6-deoxy-5-ketofructose 1-phosphate synthase: MmarC7_1296; fructose-bisphosphate aldolase / 2-amino-3,7-dideoxy-D-threo-hept-6-ulosonate synthase: MmarC7_1710.
D-Fructose 1-phosphate <=> 6-Deoxy-5-ketofructose 1-phosphate. Methylglyoxal + D-Fructose 1-phosphate <=> D-Glyceraldehyde + 6-Deoxy-5-ketofructose 1-phosphate (R10050, EC 2.2.1.11). Catalysed by fructose-bisphosphate aldolase / 6-deoxy-5-ketofructose 1-phosphate synthase: MmarC7_1296.
beta-D-Glucose <=> beta-D-Glucose 6-phosphate. beta-D-Glucose + ADP <=> beta-D-Glucose 6-phosphate + AMP (R09086, EC 2.7.1.147). Catalysed by ADP-dependent phosphofructokinase/glucokinase: MmarC7_0541.
CMP <=> Cytidine. CMP + H2O <=> Cytidine + Orthophosphate (R00511, EC 3.1.3.5). Catalysed by 5'/3'-nucleotidase: MmarC7_0305.
Uracil <=> Cytosine. Cytosine + H2O <=> Uracil + Ammonia (R00974, EC 3.5.4.1). Catalysed by cytosine/creatinine deaminase: MmarC7_0117.
CMP <=> Cytidine. ATP + Cytidine <=> ADP + CMP (R00513, EC 2.7.1.213). Catalysed by nucleoside kinase: MmarC7_1416.
CDP <=> CMP. ATP + CMP <=> ADP + CDP (R00512, EC 2.7.4.25). Catalysed by CMP/dCMP kinase: MmarC7_1649.
dUDP <=> dUMP. ATP + dUMP <=> ADP + dUDP (R02098, EC 2.7.4.9). Catalysed by dTMP kinase: MmarC7_0288.
dUTP <=> UTP. UTP + Formate <=> dUTP + CO2 + H2O (R11635, EC 1.1.98.6). Catalysed by ribonucleoside-triphosphate reductase (formate): MmarC7_1227.
dCTP <=> dUMP. dCTP + 2 H2O <=> dUMP + Diphosphate + Ammonia (R07307, EC 3.5.4.30). Catalysed by dCTP deaminase (dUMP-forming): MmarC7_0671.
CTP <=> dCTP. CTP + Formate <=> dCTP + CO2 + H2O (R11636, EC 1.1.98.6). Catalysed by ribonucleoside-triphosphate reductase (formate): MmarC7_1227.
L-Lysine <=> (3S)-3,6-Diaminohexanoate (R00461, EC 5.4.3.2). Catalysed by lysine 2,3-aminomutase: MmarC7_0106.
Uroporphyrinogen I <=> Coproporphyrinogen I. Uroporphyrinogen I <=> Coproporphyrinogen I + 4 CO2 (R04972, EC 4.1.1.37). Catalysed by uroporphyrinogen decarboxylase: MmarC7_0076.
UMP <=> Uridine. UMP + H2O <=> Uridine + Orthophosphate (R00963, EC 3.1.3.5). Catalysed by 5'/3'-nucleotidase: MmarC7_0305.
UMP <=> Uracil. UMP + Diphosphate <=> Uracil + 5-Phospho-alpha-D-ribose 1-diphosphate (R00966, EC 2.4.2.9). Catalysed by uracil phosphoribosyltransferase: MmarC7_1704.
Riboflavin <=> FMN. CTP + Riboflavin <=> CDP + FMN (R08574, EC 2.7.1.161). Catalysed by riboflavin kinase, archaea type: MmarC7_1183.
Thiamin diphosphate <=> Thiamin triphosphate. Thiamin diphosphate + ADP <=> Thiamin triphosphate + AMP (R11319, EC 2.7.4.3). Catalysed by adenylate kinase: MmarC7_0285.
L-Aspartate 4-semialdehyde <=> L-Homocysteine. Hydrogen sulfide + L-Aspartate 4-semialdehyde + 2 Reduced ferredoxin + 2 H+ <=> L-Homocysteine + H2O + 2 Oxidized ferredoxin (R12505, EC 2.8.1.16). Catalysed by L-aspartate semialdehyde sulfurtransferase: MmarC7_0604; L-aspartate semialdehyde sulfurtransferase ferredoxin: MmarC7_0603.
Nicotinate D-ribonucleotide <=> Nicotinate D-ribonucleoside. Nicotinate D-ribonucleotide + H2O <=> Nicotinate D-ribonucleoside + Orthophosphate (R03346, EC 3.1.3.5). Catalysed by 5'/3'-nucleotidase: MmarC7_0305.
NAD+ <=> NADP+. ATP + NAD+ <=> ADP + NADP+ (R00104, EC 2.7.1.23). Catalysed by NAD+ kinase: MmarC7_0733.
dGDP <=> dGTP. dGTP + Pyruvate <=> dGDP + Phosphoenolpyruvate (R01858, EC 2.7.1.40). Catalysed by pyruvate kinase: MmarC7_0853.
dCDP <=> dCMP. ATP + dCMP <=> ADP + dCDP (R01665, EC 2.7.4.25). Catalysed by CMP/dCMP kinase: MmarC7_1649.
4-Methyl-2-oxopentanoate <=> 3-Methylbutanoyl-CoA. 4-Methyl-2-oxopentanoate + CoA + 2 Oxidized ferredoxin <=> 3-Methylbutanoyl-CoA + CO2 + 2 Reduced ferredoxin + H+ (R08566, EC 1.2.7.7). Catalysed by 2-oxoisovalerate ferredoxin oxidoreductase alpha subunit: MmarC7_0518; 2-oxoisovalerate ferredoxin oxidoreductase beta subunit: MmarC7_0517; 2-oxoisovalerate ferredoxin oxidoreductase delta subunit: MmarC7_0519.
L-Alanine <=> Pyruvate. L-Alanine + NAD+ + H2O <=> Pyruvate + Ammonia + NADH + H+ (R00396, EC 1.4.1.1). Catalysed by alanine dehydrogenase: MmarC7_0759.
L-Alanine <=> D-Alanine (R00401, EC 5.1.1.1). Catalysed by alanine racemase: MmarC7_0758.
Formylmethanofuran <=> Formate. Formylmethanofuran + H2O <=> Formate + Methanofuran (R08060, EC 1.2.7.12). Catalysed by formylmethanofuran dehydrogenase subunit A: MmarC7_0494, MmarC7_1530; formylmethanofuran dehydrogenase subunit B: MmarC7_0966, MmarC7_1532; formylmethanofuran dehydrogenase subunit C: MmarC7_0495, MmarC7_1531; formylmethanofuran dehydrogenase subunit D: MmarC7_0493; 4Fe-4S ferredoxin: MmarC7_0490; 4Fe-4S ferredoxin: MmarC7_0491; 4Fe-4S ferredoxin: MmarC7_0492; formylmethanofuran dehydrogenase subunit E: MmarC7_0210, MmarC7_1529.
Formate <=> CO2. Formate + Coenzyme F420 <=> CO2 + Reduced coenzyme F420 (R10797, EC 1.17.98.3). Catalysed by formate dehydrogenase (coenzyme F420) beta subunit: MmarC7_0542, MmarC7_1138; formate dehydrogenase (coenzyme F420) alpha subunit: MmarC7_0543, MmarC7_1137.
Links Coenzyme M + 5-Methyl-H4SPT and 2-(Methylthio)ethanesulfonate + Tetrahydrosarcinapterin. 5-Methyl-H4SPT + Coenzyme M + 2 Sodium cation(side 1) <=> Tetrahydrosarcinapterin + 2-(Methylthio)ethanesulfonate + 2 Sodium cation(side 2) (R12291, EC 7.2.1.4). Catalysed by tetrahydromethanopterin S-methyltransferase subunit A: MmarC7_0811, MmarC7_0812; tetrahydromethanopterin S-methyltransferase subunit B: MmarC7_0810; tetrahydromethanopterin S-methyltransferase subunit C: MmarC7_0809; tetrahydromethanopterin S-methyltransferase subunit D: MmarC7_0808; tetrahydromethanopterin S-methyltransferase subunit E: MmarC7_0807; tetrahydromethanopterin S-methyltransferase subunit G: MmarC7_0813; tetrahydromethanopterin S-methyltransferase subunit H: MmarC7_0814.
Indole <=> L-Tryptophan. L-Serine + Indole <=> L-Tryptophan + H2O (R00674, EC 4.2.1.20). Catalysed by tryptophan synthase alpha chain: MmarC7_0244; tryptophan synthase beta chain: MmarC7_0245.
Thymidine <=> dTMP. dTMP + H2O <=> Thymidine + Orthophosphate (R01569, EC 3.1.3.5). Catalysed by 5'/3'-nucleotidase: MmarC7_0305.
Coenzyme F420 <=> Coenzyme F420-3. ATP + Coenzyme F420 + L-Glutamate <=> ADP + Coenzyme F420-3 + Orthophosphate (R09401, EC 6.3.2.32). Catalysed by gamma-F420-2:alpha-L-glutamate ligase: MmarC7_1170.
7,8-Diaminononanoate <=> 8-Amino-7-(carboxyamino)nonanoate. 7,8-Diaminononanoate + CO2 <=> 8-Amino-7-(carboxyamino)nonanoate (R12933, EC 6.3.3.3). Catalysed by dethiobiotin synthetase: MmarC7_0820.
Biotin <=> Biotinyl-5'-AMP. ATP + Biotin <=> Diphosphate + Biotinyl-5'-AMP (R01074, EC 6.3.4.15). Catalysed by BirA family transcriptional regulator, biotin operon repressor / biotin---[acetyl-CoA-carboxylase] ligase: MmarC7_1118.
Biotinyl-5'-AMP <=> Holo-[carboxylase]. Biotinyl-5'-AMP + Apo-[carboxylase] <=> AMP + Holo-[carboxylase] (R05145, EC 6.3.4.15). Catalysed by BirA family transcriptional regulator, biotin operon repressor / biotin---[acetyl-CoA-carboxylase] ligase: MmarC7_1118.
HCO3- <=> CO2. HCO3- + H+ <=> CO2 + H2O (R10092, EC 4.2.1.1). Catalysed by carbonic anhydrase: MmarC7_0544; carbonic anhydrase: MmarC7_1046.
Starch <=> Dextrin. Starch <=> Dextrin + Maltose (R02112, EC 3.2.1.1). Catalysed by alpha-amylase: MmarC7_0536.
Maltodextrin <=> Maltose. Maltodextrin + H2O <=> Maltose (R11262, EC 3.2.1.1). Catalysed by alpha-amylase: MmarC7_0536.
S-Adenosyl-L-homocysteine <=> S-Inosyl-L-homocysteine. S-Adenosyl-L-homocysteine + H2O <=> S-Inosyl-L-homocysteine + Ammonia (R00193, EC 3.5.4.28). Catalysed by 5-methylthioadenosine/S-adenosylhomocysteine deaminase: MmarC7_0735, MmarC7_1376.
S-Inosyl-L-homocysteine <=> L-Homocysteine. S-Inosyl-L-homocysteine + H2O <=> Inosine + L-Homocysteine (R12588, EC 3.13.1.9). Catalysed by S-inosyl-L-homocysteine hydrolase: MmarC7_0167.
Reduced FMN <=> Prenylated FMNH2. Dimethylallyl phosphate + Reduced FMN <=> Prenylated FMNH2 + Orthophosphate (R11225, EC 2.5.1.129). Catalysed by flavin prenyltransferase: MmarC7_0800.
Molybdoenzyme molybdenum cofactor <=> Guanylyl molybdenum cofactor. Molybdoenzyme molybdenum cofactor + GTP <=> Guanylyl molybdenum cofactor + Diphosphate (R11581, EC 2.7.7.77). Catalysed by molybdenum cofactor guanylyltransferase: MmarC7_1592.
Propanoate <=> Propanoyl-CoA. ATP + Propanoate + CoA <=> ADP + Orthophosphate + Propanoyl-CoA (R00920, EC 6.2.1.13). Catalysed by acetate---CoA ligase (ADP-forming): MmarC7_1256.
Propanoate <=> Propanoyl-CoA. ATP + Propanoate + CoA <=> AMP + Diphosphate + Propanoyl-CoA (R00925, EC 6.2.1.1). Catalysed by acetyl-CoA synthetase: MmarC7_0520, MmarC7_1148.
Creatinine <=> N-Methylhydantoin. Creatinine + H2O <=> N-Methylhydantoin + Ammonia (R02922, EC 3.5.4.21). Catalysed by cytosine/creatinine deaminase: MmarC7_0117.
D-Glucose 6-phosphate <=> D-Fructose 6-phosphate (R00771, EC 5.3.1.9). Catalysed by glucose-6-phosphate isomerase: MmarC7_0540.
L-Fuculose 1-phosphate <=> Glycerone phosphate. L-Fuculose 1-phosphate <=> Glycerone phosphate + (S)-Lactaldehyde (R02262, EC 4.1.2.17). Catalysed by L-fuculose-phosphate aldolase: MmarC7_0434.
L-Asparagine <=> L-Aspartate. ATP + L-Aspartate + L-Glutamine + H2O <=> AMP + Diphosphate + L-Asparagine + L-Glutamate (R00578, EC 6.3.5.4). Catalysed by asparagine synthase (glutamine-hydrolysing): MmarC7_0165.
ITP <=> IDP. ITP + H2O <=> IDP + Orthophosphate (R00719, EC 3.6.1.73). Catalysed by inosine/xanthosine triphosphatase: MmarC7_1388.
ITP <=> IMP. ITP + H2O <=> IMP + Diphosphate (R00720, EC 3.6.1.66). Catalysed by XTP/dITP diphosphohydrolase: MmarC7_1216.
ITP <=> IDP. ATP + IDP <=> ADP + ITP (R00722, EC 2.7.4.6). Catalysed by nucleoside-diphosphate kinase: MmarC7_1286.
5-Methylcytosine <=> Thymine. 5-Methylcytosine + H2O <=> Thymine + Ammonia (R01411, EC 3.5.4.1). Catalysed by cytosine/creatinine deaminase: MmarC7_0117.
Deoxycytidine <=> dCMP. dCMP + H2O <=> Deoxycytidine + Orthophosphate (R01664, EC 3.1.3.5). Catalysed by 5'/3'-nucleotidase: MmarC7_0305.
(S)-Lactaldehyde <=> (S)-Lactate. (S)-Lactaldehyde + NAD+ + H2O <=> (S)-Lactate + NADH + H+ (R01446, EC 1.2.1.22). Catalysed by lactaldehyde dehydrogenase: MmarC7_0731.
Nicotinamide-beta-riboside <=> Nicotinamide D-ribonucleotide. Nicotinamide D-ribonucleotide + H2O <=> Nicotinamide-beta-riboside + Orthophosphate (R02323, EC 3.1.3.5). Catalysed by 5'/3'-nucleotidase: MmarC7_0305.
Nicotinamide D-ribonucleotide <=> NAD+. ATP + Nicotinamide D-ribonucleotide <=> Diphosphate + NAD+ (R00137, EC 2.7.7.1). Catalysed by nicotinamide-nucleotide adenylyltransferase: MmarC7_0825.
Deoxyuridine <=> dUMP. dUMP + H2O <=> Deoxyuridine + Orthophosphate (R02102, EC 3.1.3.5). Catalysed by 5'/3'-nucleotidase: MmarC7_0305.
beta-D-Fructose 6-phosphate <=> alpha-D-Glucose 6-phosphate. alpha-D-Glucose 6-phosphate <=> beta-D-Fructose 6-phosphate (R02740, EC 5.3.1.9). Catalysed by glucose-6-phosphate isomerase: MmarC7_0540.
XTP <=> Xanthosine 5'-phosphate. XTP + H2O <=> Xanthosine 5'-phosphate + Diphosphate (R02720, EC 3.6.1.66). Catalysed by XTP/dITP diphosphohydrolase: MmarC7_1216.
Reduced coenzyme F420 <=> Coenzyme F420. Coenzyme F420 + Hydrogen <=> Reduced coenzyme F420 (R03025, EC 1.12.98.1). Catalysed by coenzyme F420 hydrogenase subunit alpha: MmarC7_0627; coenzyme F420 hydrogenase subunit beta: MmarC7_0630, MmarC7_1081; coenzyme F420 hydrogenase subunit delta: MmarC7_0582, MmarC7_0628; coenzyme F420 hydrogenase subunit gamma: MmarC7_0629.
3'-AMP <=> Adenosine. 3'-AMP + H2O <=> Adenosine + Orthophosphate (R01562, EC 3.1.3.6). Catalysed by 5'/3'-nucleotidase: MmarC7_0305.
3'-UMP <=> Uridine. 3'-UMP + H2O <=> Uridine + Orthophosphate (R01877, EC 3.1.3.6). Catalysed by 5'/3'-nucleotidase: MmarC7_0305.
Carbamate <=> Carbamoyl phosphate. ATP + Carbamate <=> ADP + Carbamoyl phosphate (R01395, EC 6.3.5.5). Catalysed by carbamoyl-phosphate synthase large subunit: MmarC7_0255; carbamoyl-phosphate synthase small subunit: MmarC7_0836.
Hydrogen selenide <=> Selenophosphoric acid. ATP + Hydrogen selenide + H2O <=> AMP + Selenophosphoric acid + Orthophosphate (R03595, EC 2.7.9.3). Catalysed by selenide, water dikinase: MmarC7_0151.
Selenophosphoric acid <=> L-Selenocysteinyl-tRNA(Sec). L-Seryl-tRNA(Sec) + Selenophosphoric acid <=> L-Selenocysteinyl-tRNA(Sec) + Orthophosphate (R08219, EC 2.9.1.1). Catalysed by L-seryl-tRNA(Ser) seleniumtransferase: MmarC7_0999.
Selenophosphoric acid <=> L-Selenocysteinyl-tRNA(Sec). O-Phosphoseryl-tRNA(Sec) + Selenophosphoric acid + H2O <=> L-Selenocysteinyl-tRNA(Sec) + 2 Orthophosphate (R08224, EC 2.9.1.2). Catalysed by O-phospho-L-seryl-tRNASec:L-selenocysteinyl-tRNA synthase: MmarC7_1617.
Glutaminyl-tRNA <=> L-Glutamyl-tRNA(Gln). Glutaminyl-tRNA + L-Glutamate + Orthophosphate + ADP <=> L-Glutamyl-tRNA(Gln) + L-Glutamine + ATP + H2O (R03905, EC 6.3.5.7). Catalysed by aspartyl-tRNA(Asn)/glutamyl-tRNA(Gln) amidotransferase subunit A: MmarC7_0756; aspartyl-tRNA(Asn)/glutamyl-tRNA(Gln) amidotransferase subunit B: MmarC7_0193; aspartyl-tRNA(Asn)/glutamyl-tRNA(Gln) amidotransferase subunit C: MmarC7_1596; glutamyl-tRNA(Gln) amidotransferase subunit E: MmarC7_0512; glutamyl-tRNA(Gln) amidotransferase subunit D: MmarC7_0513.
3'-CMP <=> Cytidine. 3'-CMP + H2O <=> Cytidine + Orthophosphate (R02370, EC 3.1.3.6). Catalysed by 5'/3'-nucleotidase: MmarC7_0305.
Selenohomocysteine <=> L-Selenomethionine. Selenohomocysteine + 5-Methyltetrahydropteroyltri-L-glutamate <=> L-Selenomethionine + Tetrahydropteroyltri-L-glutamate (R09365, EC 2.1.1.14). Catalysed by 5-methyltetrahydropteroyltriglutamate--homocysteine methyltransferase: MmarC7_1399.
L-Selenomethionine <=> Selenomethionyl-tRNA(Met). ATP + L-Selenomethionine + tRNA(Met) <=> AMP + Diphosphate + Selenomethionyl-tRNA(Met) (R04773, EC 6.1.1.10). Catalysed by methionyl-tRNA synthetase: MmarC7_1328.
Guanosine 3'-phosphate <=> Guanosine. Guanosine 3'-phosphate + H2O <=> Guanosine + Orthophosphate (R02148, EC 3.1.3.6). Catalysed by 5'/3'-nucleotidase: MmarC7_0305.
Cobalt-precorrin 3 <=> Cobalt-precorrin 4. Cobalt-precorrin 3 + S-Adenosyl-L-methionine <=> Cobalt-precorrin 4 + S-Adenosyl-L-homocysteine (R05809, EC 2.1.1.131). Catalysed by precorrin-3B C17-methyltransferase / cobalt-factor III methyltransferase: MmarC7_0200.
(S)-2-Aminobutanoate <=> 2-Oxobutanoate. (S)-2-Aminobutanoate + 2-Oxoglutarate <=> 2-Oxobutanoate + L-Glutamate (R10991, EC 2.6.1.42). Catalysed by branched-chain amino acid aminotransferase: MmarC7_1131.

## Other genes on the map
MmarC7_0877: ABC transporter related [K00400]
MmarC7_1643: ABC transporter related [K00400]
MmarC7_0292: A1A0 ATPase, subunit H [K02107]
MmarC7_0298: ATP synthase, A subunit [K02117; EC 7.1.2.2, 7.2.2.1]
MmarC7_0299: H+transporting two-sector ATPase alpha/beta subunit central region [K02118]
MmarC7_0296: ATPase, A1 complex, subunit C [K02119]
MmarC7_0300: V-type ATPase, D subunit [K02120]
MmarC7_0295: H+transporting two-sector ATPase E subunit [K02121]
MmarC7_0297: Vacuolar H+transporting two-sector ATPase F subunit [K02122]
MmarC7_0293: H(+)-transporting two-sector ATPase [K02123]
MmarC7_0294: H+transporting two-sector ATPase C subunit [K02124]
MmarC7_0804: Methyl-coenzyme M reductase operon protein C [K03421]
MmarC7_0803: Methyl-coenzyme M reductase, protein D [K03422]
MmarC7_0465: LOR/SDH bifunctional protein conserved domain protein [K28013; EC 4.3.1.12]

## Modules complete in this genome
Lysine biosynthesis, DAP aminotransferase pathway, aspartate => lysine (M00527)
Valine/isoleucine biosynthesis, pyruvate => valine / 2-oxobutanoate => isoleucine (M00019)
Tryptophan biosynthesis, chorismate => tryptophan (M00023)
Coenzyme M biosynthesis (M00358)
Methanogenesis, acetate => methane (M00357)
C10-C20 isoprenoid biosynthesis, bacteria (M00364)
C10-C20 isoprenoid biosynthesis, archaea (M00365)
Ornithine biosynthesis, glutamate => ornithine (M00028)
Adenine ribonucleotide biosynthesis, IMP => ADP,ATP (M00049)
De novo pyrimidine biosynthesis, glutamine (+ PRPP) => UMP (M00051)
Pyrimidine ribonucleotide biosynthesis, UMP => UDP/UTP,CDP/CTP (M00052)
Polyamine biosynthesis, arginine => agmatine => putrescine => spermidine (M00133)
Glycolysis, core module involving three-carbon compounds (M00002)
PRPP biosynthesis, ribose-5P => PRPP (M00005)
Glycolysis (Embden-Meyerhof pathway), glucose => pyruvate (M00001)
Pentose phosphate pathway, non-oxidative phase, fructose-6P => ribose-5P (M00007)
Threonine biosynthesis, aspartate => homoserine => threonine (M00018)
F420 biosynthesis, archaea (M00378)
Biotin biosynthesis, pimeloyl-ACP/CoA => biotin (M00123)
Isoleucine biosynthesis, pyruvate => 2-oxobutanoate (M00535)
Incomplete reductive citrate cycle, acetyl-CoA => oxoglutarate (M00620)
Acetyl-CoA pathway, CO2 => acetyl-CoA (M00422)
2-Oxocarboxylic acid chain extension, 2-oxoglutarate => 2-oxoadipate => 2-oxopimelate => 2-oxosuberate (M00608)
Methanogenesis, CO2 => methane (M00567)
V/A-type ATPase, prokaryotes (M00159)
Biotin biosynthesis, BioW pathway, pimelate => pimeloyl-CoA => biotin (M00577)
Pentose phosphate pathway, archaea, fructose-6P => ribose-5P (M00580)
Leucine biosynthesis, 2-oxoisovalerate => 2-oxoisocaproate (M00432)
Pyruvate oxidation, pyruvate => acetyl-CoA (M00307)
Nitrogen fixation, nitrogen => ammonia (M00175)
C5 isoprenoid biosynthesis, mevalonate pathway, archaea (M00849)
Arginine biosynthesis, ornithine => arginine (M00844)
Molybdenum cofactor biosynthesis, GTP => molybdenum cofactor (M00880)
UDP-GlcNAc biosynthesis, prokaryotes, Fru-6P => UDP-GlcNAc (M00909)
Pyridoxal phosphate biosynthesis, R5P + glyceraldehyde-3P + glutamine => pyridoxal-P (M00916)
Thiamine biosynthesis, archaea, AIR (+ NAD+) => TMP/TPP (M00896)
Thiamine salvage pathway, HMP/HET => TMP (M00899)
Cobalamin biosynthesis, anaerobic, uroporphyrinogen III => sirohydrochlorin => cobyrinate a,c-diamide (M00924)
GDP-L-Fuc biosynthesis, GDP-Man => GDP-L-Fuc (M01016)
UDP-ManNAcA biosynthesis, UDP-GlcNAc => UDP-ManNAcA (M01014)
GDP-Man biosynthesis, Fru-6P => GDP-Man (M01000)
